Cardiolipin Biosynthesis CL(14:0/14:1(9Z)/14:1(9Z)/18:0) (SMP0096302, PW097325)

Organism: Drosophila melanogaster
Category: Metabolic

Reactions:
1. NADH + Dihydroxyacetone phosphate + Hydrogen Ion => NAD + Glycerol 3-phosphate; catalysed by Glycerol-3-phosphate dehydrogenase [NAD(+)], cytoplasmic (Gpdh)
2. Tetradecanoyl-CoA + Glycerol 3-phosphate => Coenzyme A + LPA(14:0/0:0); catalysed by BcDNA.GH07066 (mino)
3. LPA(14:0/0:0) + Myristoleoyl-CoA => Coenzyme A + PA(14:0/14:1(9Z)); catalysed by 1-acyl-sn-glycerol-3-phosphate acyltransferase (Agpat1)
4. Transport: PA(14:0/14:1(9Z)) [Mitochondrial Outer Membrane] => PA(14:0/14:1(9Z)) [Mitochondrial Inner Membrane]
5. PA(14:0/14:1(9Z)) + Cytidine triphosphate => CDP-DG(14:0/14:1(9Z)) + Pyrophosphate; catalysed by Phosphatidate cytidylyltransferase (CdsA-RA); EC 2.7.7.41
6. CDP-DG(14:0/14:1(9Z)) + Glycerol 3-phosphate => Cytidine monophosphate + PGP(14:0/14:1(9Z)); catalysed by CDP-diacylglycerol--glycerol-3-phosphate 3-phosphatidyltransferase (PL D); EC 2.7.8.5
7. Water + PGP(14:0/14:1(9Z)) => PG(14:0/14:1(9Z)) + Phosphate; catalysed by Phosphatidylglycerophosphatase and protein-tyrosine phosphatase 1 (PTPMT1)
8. PG(14:0/14:1(9Z)) + CDP-DG(14:1(9Z)/18:0) => Cytidine monophosphate + CL(14:0/14:1(9Z)/14:1(9Z)/18:0); catalysed by Probable cardiolipin synthase (CMP-forming) (CLS)

Linked pathways:
Glycolysis via Dihydroxyacetone phosphate

Proteins:
Phosphatidate cytidylyltransferase (CdsA-RA, B6IDT4); BcDNA.GH07066 (mino, Q9Y137); 1-acyl-sn-glycerol-3-phosphate acyltransferase (Agpat1, Q9VYJ4); Glycerol-3-phosphate dehydrogenase [NAD(+)], cytoplasmic (Gpdh, Q9VML0); CDP-diacylglycerol--glycerol-3-phosphate 3-phosphatidyltransferase (PL D, Q9VE36); Phosphatidylglycerophosphatase and protein-tyrosine phosphatase 1 (PTPMT1, Q9VCI6); Probable cardiolipin synthase (CMP-forming) (CLS, Q9VBN4)

Metabolites:
CDP-DG(14:0/14:1(9Z)); CDP-DG(14:1(9Z)/18:0); CL(14:0/14:1(9Z)/14:1(9Z)/18:0); Coenzyme A; Cytidine monophosphate; Cytidine triphosphate; Dihydroxyacetone phosphate; Glycerol 3-phosphate; Hydrogen Ion; LPA(14:0/0:0); Myristoleoyl-CoA; NAD; NADH; PA(14:0/14:1(9Z)); PG(14:0/14:1(9Z)); PGP(14:0/14:1(9Z)); Phosphate; Pyrophosphate; Tetradecanoyl-CoA; Water

Summary:
Cardiolipin (CL) is an important component of the inner mitochondrial membrane where it constitutes about 20% of the total lipid composition. It is essential for the optimal function of numerous enzymes that are involved in mitochondrial energy metabolism (Wikipedia). Cardiolipin biosynthesis occurs mainly in the mitochondria, but there also exists an alternative synthesis route for CDP-diacylglycerol that takes place in the endoplasmic reticulum. This second route may supplement this pathway. All membrane-localized enzymes are coloured dark green in the image. First, dihydroxyacetone phosphate (or glycerone phosphate) from glycolysis is used by the cytosolic enzyme glycerol-3-phosphate dehydrogenase [NAD(+)] to synthesize sn-glycerol 3-phosphate. Second, the mitochondrial outer membrane enzyme glycerol-3-phosphate acyltransferase esterifies an acyl-group to the sn-1 position of sn-glycerol 3-phosphate to form 1-acyl-sn-glycerol 3-phosphate (lysophosphatidic acid or LPA). Third, the enzyme 1-acyl-sn-glycerol-3-phosphate acyltransferase converts LPA into phosphatidic acid (PA or 1,2-diacyl-sn-glycerol 3-phosphate) by esterifying an acyl-group to the sn-2 position of the glycerol backbone. PA is then transferred to the inner mitochondrial membrane to continue cardiolipin synthesis. Fourth, magnesium-dependent phosphatidate cytidylyltransferase catalyzes the conversion of PA into CDP-diacylglycerol. Fifth, CDP-diacylglycerol--glycerol-3-phosphate 3-phosphatidyltransferase synthesizes phosphatidylglycerophosphate (PGP). Sixth, phosphatidylglycerophosphatase and protein-tyrosine phosphatase dephosphorylates PGP to form phosphatidylglycerol (PG). Last, cardiolipin synthase catalyzes the synthesis of cardiolipin by transferring a phosphatidyl group from a second CDP-diacylglycerol to PG. It requires a divalent metal cation cofactor.